Metabolic pathways - Vagococcus zengguangii (part 1 of 3)
KEGG pathway vao01100
Organism: Vagococcus zengguangii (Prokaryotes > Bacteria > Bacilli > Vagococcus)
Genes are placed on KEGG's reference pathway by orthology. The organism may not use every step.
Only part of this genome's gene assignments is listed here.
Class: Pathway map

[Fatty acid biosynthesis, elongation (module M00083, complete in this genome)]
1. Acetyl-[acyl-carrier protein] + Malonyl-[acyl-carrier protein] <=> Acetoacetyl-[acp]. Acetyl-[acyl-carrier protein] + Malonyl-[acyl-carrier protein] <=> Acetoacetyl-[acp] + CO2 + Acyl-carrier protein (R04355, EC 2.3.1.179). Catalysed by 3-oxoacyl-[acyl-carrier-protein] synthase II: fabF (FA707_03015).
2. Acetoacetyl-[acp] <=> (3R)-3-Hydroxybutanoyl-[acyl-carrier protein]. Reaction R04533.
3. (3R)-3-Hydroxybutanoyl-[acyl-carrier protein] <=> But-2-enoyl-[acyl-carrier protein]. (3R)-3-Hydroxybutanoyl-[acyl-carrier protein] <=> But-2-enoyl-[acyl-carrier protein] + H2O (R04428, EC 4.2.1.59). Catalysed by 3-hydroxyacyl-[acyl-carrier-protein] dehydratase: fabZ (FA707_03025).
4. But-2-enoyl-[acyl-carrier protein] <=> Butyryl-[acp]. Butyryl-[acp] + NAD+ <=> But-2-enoyl-[acyl-carrier protein] + NADH + H+ (R04429, EC 1.3.1.9). Catalysed by enoyl-[acyl-carrier protein] reductase II: fabK (FA707_03000).
5. Butyryl-[acp] + Malonyl-[acyl-carrier protein] <=> 3-Oxohexanoyl-[acp]. Butyryl-[acp] + Malonyl-[acyl-carrier protein] <=> 3-Oxohexanoyl-[acp] + CO2 + Acyl-carrier protein (R04952, EC 2.3.1.179). Catalysed by 3-oxoacyl-[acyl-carrier-protein] synthase II: fabF.
6. 3-Oxohexanoyl-[acp] <=> (3R)-3-Hydroxyhexanoyl-[acyl-carrier protein]. Reaction R04953.
7. (3R)-3-Hydroxyhexanoyl-[acyl-carrier protein] <=> trans-Hex-2-enoyl-[acp]. (3R)-3-Hydroxyhexanoyl-[acyl-carrier protein] <=> trans-Hex-2-enoyl-[acp] + H2O (R04954, EC 4.2.1.59). Catalysed by 3-hydroxyacyl-[acyl-carrier-protein] dehydratase: fabZ.
8. trans-Hex-2-enoyl-[acp] <=> Hexanoyl-[acp]. Hexanoyl-[acp] + NAD+ <=> trans-Hex-2-enoyl-[acp] + NADH + H+ (R04955, EC 1.3.1.9). Catalysed by enoyl-[acyl-carrier protein] reductase II: fabK.
9. Hexanoyl-[acp] + Malonyl-[acyl-carrier protein] <=> 3-Oxooctanoyl-[acp]. Hexanoyl-[acp] + Malonyl-[acyl-carrier protein] <=> 3-Oxooctanoyl-[acp] + CO2 + Acyl-carrier protein (R04957, EC 2.3.1.179). Catalysed by 3-oxoacyl-[acyl-carrier-protein] synthase II: fabF.
10. 3-Oxooctanoyl-[acp] <=> (3R)-3-Hydroxyoctanoyl-[acyl-carrier protein]. Reaction R04536.
11. (3R)-3-Hydroxyoctanoyl-[acyl-carrier protein] <=> trans-Oct-2-enoyl-[acp]. (3R)-3-Hydroxyoctanoyl-[acyl-carrier protein] <=> trans-Oct-2-enoyl-[acp] + H2O (R04537, EC 4.2.1.59). Catalysed by 3-hydroxyacyl-[acyl-carrier-protein] dehydratase: fabZ.
12. trans-Oct-2-enoyl-[acp] <=> Octanoyl-[acp]. Octanoyl-[acp] + NAD+ <=> trans-Oct-2-enoyl-[acp] + NADH + H+ (R04958, EC 1.3.1.9). Catalysed by enoyl-[acyl-carrier protein] reductase II: fabK.
13. Octanoyl-[acp] + Malonyl-[acyl-carrier protein] <=> 3-Oxodecanoyl-[acp]. Octanoyl-[acp] + Malonyl-[acyl-carrier protein] <=> 3-Oxodecanoyl-[acp] + CO2 + Acyl-carrier protein (R04960, EC 2.3.1.179). Catalysed by 3-oxoacyl-[acyl-carrier-protein] synthase II: fabF.
14. 3-Oxodecanoyl-[acp] <=> (3R)-3-Hydroxydecanoyl-[acyl-carrier protein]. Reaction R04534.
15. (3R)-3-Hydroxydecanoyl-[acyl-carrier protein] <=> trans-Dec-2-enoyl-[acp]. (3R)-3-Hydroxydecanoyl-[acyl-carrier protein] <=> trans-Dec-2-enoyl-[acp] + H2O (R04535, EC 4.2.1.59). Catalysed by 3-hydroxyacyl-[acyl-carrier-protein] dehydratase: fabZ.
16. trans-Dec-2-enoyl-[acp] <=> Decanoyl-[acp]. Decanoyl-[acp] + NAD+ <=> trans-Dec-2-enoyl-[acp] + NADH + H+ (R04961, EC 1.3.1.9). Catalysed by enoyl-[acyl-carrier protein] reductase II: fabK.
17. Decanoyl-[acp] + Malonyl-[acyl-carrier protein] <=> 3-Oxododecanoyl-[acp]. Decanoyl-[acp] + Malonyl-[acyl-carrier protein] <=> 3-Oxododecanoyl-[acp] + CO2 + Acyl-carrier protein (R04963, EC 2.3.1.179). Catalysed by 3-oxoacyl-[acyl-carrier-protein] synthase II: fabF.
18. 3-Oxododecanoyl-[acp] <=> (3R)-3-Hydroxydodecanoyl-[acyl-carrier protein]. Reaction R04964.
19. (3R)-3-Hydroxydodecanoyl-[acyl-carrier protein] <=> trans-Dodec-2-enoyl-[acp]. (3R)-3-Hydroxydodecanoyl-[acyl-carrier protein] <=> trans-Dodec-2-enoyl-[acp] + H2O (R04965, EC 4.2.1.59). Catalysed by 3-hydroxyacyl-[acyl-carrier-protein] dehydratase: fabZ.
20. trans-Dodec-2-enoyl-[acp] <=> Dodecanoyl-[acyl-carrier protein]. Dodecanoyl-[acyl-carrier protein] + NAD+ <=> trans-Dodec-2-enoyl-[acp] + NADH + H+ (R04724, EC 1.3.1.9). Catalysed by enoyl-[acyl-carrier protein] reductase II: fabK.
21. Dodecanoyl-[acyl-carrier protein] + Malonyl-[acyl-carrier protein] <=> 3-Oxotetradecanoyl-[acp]. Dodecanoyl-[acyl-carrier protein] + Malonyl-[acyl-carrier protein] <=> 3-Oxotetradecanoyl-[acp] + CO2 + Acyl-carrier protein (R04726, EC 2.3.1.179). Catalysed by 3-oxoacyl-[acyl-carrier-protein] synthase II: fabF.
22. 3-Oxotetradecanoyl-[acp] <=> (3R)-3-Hydroxytetradecanoyl-[acyl-carrier protein]. Reaction R04566.
23. (3R)-3-Hydroxytetradecanoyl-[acyl-carrier protein] <=> trans-Tetradec-2-enoyl-[acp]. (3R)-3-Hydroxytetradecanoyl-[acyl-carrier protein] <=> trans-Tetradec-2-enoyl-[acp] + H2O (R04568, EC 4.2.1.59). Catalysed by 3-hydroxyacyl-[acyl-carrier-protein] dehydratase: fabZ.
24. trans-Tetradec-2-enoyl-[acp] <=> Tetradecanoyl-[acp]. Tetradecanoyl-[acp] + NAD+ <=> trans-Tetradec-2-enoyl-[acp] + NADH + H+ (R04966, EC 1.3.1.9). Catalysed by enoyl-[acyl-carrier protein] reductase II: fabK.
25. Tetradecanoyl-[acp] + Malonyl-[acyl-carrier protein] <=> 3-Oxohexadecanoyl-[acp]. Tetradecanoyl-[acp] + Malonyl-[acyl-carrier protein] <=> 3-Oxohexadecanoyl-[acp] + CO2 + Acyl-carrier protein (R04968, EC 2.3.1.179). Catalysed by 3-oxoacyl-[acyl-carrier-protein] synthase II: fabF.
26. 3-Oxohexadecanoyl-[acp] <=> (3R)-3-Hydroxypalmitoyl-[acyl-carrier protein]. Reaction R04543.
27. (3R)-3-Hydroxypalmitoyl-[acyl-carrier protein] <=> trans-Hexadec-2-enoyl-[acp]. (3R)-3-Hydroxypalmitoyl-[acyl-carrier protein] <=> trans-Hexadec-2-enoyl-[acp] + H2O (R04544, EC 4.2.1.59). Catalysed by 3-hydroxyacyl-[acyl-carrier-protein] dehydratase: fabZ.
28. trans-Hexadec-2-enoyl-[acp] <=> Hexadecanoyl-[acp]. Hexadecanoyl-[acp] + NAD+ <=> trans-Hexadec-2-enoyl-[acp] + NADH + H+ (R04969, EC 1.3.1.9). Catalysed by enoyl-[acyl-carrier protein] reductase II: fabK.

[De novo purine biosynthesis, PRPP + glutamine => IMP (module M00048, complete in this genome)]
1. 5-Phospho-alpha-D-ribose 1-diphosphate + L-Glutamine <=> 5-Phosphoribosylamine. Reaction R01072.
2. 5-Phosphoribosylamine <=> 5'-Phosphoribosylglycinamide. ATP + 5-Phosphoribosylamine + Glycine <=> ADP + Orthophosphate + 5'-Phosphoribosylglycinamide (R04144, EC 6.3.4.13). Catalysed by phosphoribosylamine---glycine ligase: purD (FA707_06040).
3. 5'-Phosphoribosylglycinamide <=> 5'-Phosphoribosyl-N-formylglycinamide. 10-Formyltetrahydrofolate + 5'-Phosphoribosylglycinamide <=> Tetrahydrofolate + 5'-Phosphoribosyl-N-formylglycinamide (R04325, EC 2.1.2.2). Catalysed by phosphoribosylglycinamide formyltransferase 1: purN (FA707_06050).
4. 5'-Phosphoribosyl-N-formylglycinamide <=> 2-(Formamido)-N1-(5'-phosphoribosyl)acetamidine. ATP + 5'-Phosphoribosyl-N-formylglycinamide + L-Glutamine + H2O <=> ADP + Orthophosphate + 2-(Formamido)-N1-(5'-phosphoribosyl)acetamidine + L-Glutamate (R04463, EC 6.3.5.3). Catalysed by phosphoribosylformylglycinamidine synthase subunit PurS: purS (FA707_06075); phosphoribosylformylglycinamidine synthase subunit PurQ / glutaminase: purQ (FA707_06070); phosphoribosylformylglycinamidine synthase subunit PurL: purL (FA707_06065).
5. 2-(Formamido)-N1-(5'-phosphoribosyl)acetamidine <=> Aminoimidazole ribotide. Reaction R04208.
6. Aminoimidazole ribotide <=> 5-Carboxyamino-1-(5-phospho-D-ribosyl)imidazole. Reaction R07404.
7. 5-Carboxyamino-1-(5-phospho-D-ribosyl)imidazole <=> 1-(5-Phospho-D-ribosyl)-5-amino-4-imidazolecarboxylate (R07405, EC 5.4.99.18). Catalysed by 5-(carboxyamino)imidazole ribonucleotide mutase: purE (FA707_06095).
8. 1-(5-Phospho-D-ribosyl)-5-amino-4-imidazolecarboxylate <=> 1-(5'-Phosphoribosyl)-5-amino-4-(N-succinocarboxamide)-imidazole. ATP + 1-(5-Phospho-D-ribosyl)-5-amino-4-imidazolecarboxylate + L-Aspartate <=> ADP + Orthophosphate + 1-(5'-Phosphoribosyl)-5-amino-4-(N-succinocarboxamide)-imidazole (R04591, EC 6.3.2.6). Catalysed by phosphoribosylaminoimidazole-succinocarboxamide synthase: FA707_06080.
9. 1-(5'-Phosphoribosyl)-5-amino-4-(N-succinocarboxamide)-imidazole <=> 1-(5'-Phosphoribosyl)-5-amino-4-imidazolecarboxamide. Reaction R04559.
10. 1-(5'-Phosphoribosyl)-5-amino-4-imidazolecarboxamide <=> 1-(5'-Phosphoribosyl)-5-formamido-4-imidazolecarboxamide. 10-Formyltetrahydrofolate + 1-(5'-Phosphoribosyl)-5-amino-4-imidazolecarboxamide <=> Tetrahydrofolate + 1-(5'-Phosphoribosyl)-5-formamido-4-imidazolecarboxamide (R04560, EC 2.1.2.3). Catalysed by phosphoribosylaminoimidazolecarboxamide formyltransferase / IMP cyclohydrolase: purH (FA707_06045).
11. 1-(5'-Phosphoribosyl)-5-formamido-4-imidazolecarboxamide <=> IMP. IMP + H2O <=> 1-(5'-Phosphoribosyl)-5-formamido-4-imidazolecarboxamide (R01127, EC 3.5.4.10). Catalysed by phosphoribosylaminoimidazolecarboxamide formyltransferase / IMP cyclohydrolase: purH.

[Pentose phosphate pathway, oxidative phase, glucose-6P => ribulose-5P (module M00006, complete in this genome)]
1. beta-D-Glucose 6-phosphate <=> D-Glucono-1,5-lactone 6-phosphate. beta-D-Glucose 6-phosphate + NADP+ <=> D-Glucono-1,5-lactone 6-phosphate + NADPH + H+ (R02736, EC 1.1.1.363, 1.1.1.49). Catalysed by glucose-6-phosphate 1-dehydrogenase: FA707_08240. Alternatively: beta-D-Glucose 6-phosphate + NAD+ <=> D-Glucono-1,5-lactone 6-phosphate + NADH + H+ (R10907, EC 1.1.1.363). Catalysed by glucose-6-phosphate 1-dehydrogenase: FA707_08240.
2. D-Glucono-1,5-lactone 6-phosphate <=> 6-Phospho-D-gluconate. D-Glucono-1,5-lactone 6-phosphate + H2O <=> 6-Phospho-D-gluconate (R02035, EC 3.1.1.31). Catalysed by 6-phosphogluconolactonase: FA707_01730.
3. 6-Phospho-D-gluconate <=> D-Ribulose 5-phosphate. 6-Phospho-D-gluconate + NADP+ <=> D-Ribulose 5-phosphate + CO2 + NADPH + H+ (R01528, EC 1.1.1.44). Catalysed by 6-phosphogluconate dehydrogenase: gnd (FA707_00560), gndA (FA707_03335). Alternatively: 6-Phospho-D-gluconate + NAD+ <=> D-Ribulose 5-phosphate + CO2 + NADH + H+ (R10221, EC 1.1.1.343). Catalysed by 6-phosphogluconate dehydrogenase: gnd, gndA.

[C1-unit interconversion, prokaryotes (module M00140, complete in this genome)]
1. Tetrahydrofolate <=> 5,10-Methylenetetrahydrofolate. 5,10-Methylenetetrahydrofolate + Glycine + H2O <=> Tetrahydrofolate + L-Serine (R00945, EC 2.1.2.1). Catalysed by glycine hydroxymethyltransferase: FA707_03635.
2. 5,10-Methylenetetrahydrofolate <=> 5,10-Methenyltetrahydrofolate. 5,10-Methylenetetrahydrofolate + NADP+ <=> 5,10-Methenyltetrahydrofolate + NADPH (R01220, EC 1.5.1.5). Catalysed by methylenetetrahydrofolate dehydrogenase (NADP+) / methenyltetrahydrofolate cyclohydrolase: FA707_05955.
3. 5,10-Methenyltetrahydrofolate <=> 10-Formyltetrahydrofolate. 5,10-Methenyltetrahydrofolate + H2O <=> 10-Formyltetrahydrofolate + H+ (R01655, EC 3.5.4.9). Catalysed by methylenetetrahydrofolate dehydrogenase (NADP+) / methenyltetrahydrofolate cyclohydrolase: FA707_05955; methenyltetrahydrofolate cyclohydrolase: FA707_06035.
4. 10-Formyltetrahydrofolate <=> Tetrahydrofolate. Tetrahydrofolate + Formate + ATP <=> ADP + Orthophosphate + 10-Formyltetrahydrofolate (R00943, EC 6.3.4.3). Catalysed by formate--tetrahydrofolate ligase: FA707_06030.

[Glycolysis, core module involving three-carbon compounds (module M00002, complete in this genome)]
1. Glycerone phosphate <=> D-Glyceraldehyde 3-phosphate. D-Glyceraldehyde 3-phosphate <=> Glycerone phosphate (R01015, EC 5.3.1.1). Catalysed by triosephosphate isomerase (TIM): FA707_05785.
2. D-Glyceraldehyde 3-phosphate <=> 3-Phospho-D-glyceroyl phosphate. D-Glyceraldehyde 3-phosphate + Orthophosphate + NAD+ <=> 3-Phospho-D-glyceroyl phosphate + NADH + H+ (R01061, EC 1.2.1.12). Catalysed by glyceraldehyde 3-phosphate dehydrogenase (phosphorylating): gap (FA707_05795).
3. 3-Phospho-D-glyceroyl phosphate <=> 3-Phospho-D-glycerate. Reaction R01512.
4. 3-Phospho-D-glycerate <=> 2-Phospho-D-glycerate. 2-Phospho-D-glycerate <=> 3-Phospho-D-glycerate (R01518, EC 5.4.2.11). Catalysed by 2,3-bisphosphoglycerate-dependent phosphoglycerate mutase: gpmA (FA707_00270).
5. 2-Phospho-D-glycerate <=> Phosphoenolpyruvate. Reaction R00658.
6. Phosphoenolpyruvate <=> Pyruvate. ATP + Pyruvate <=> ADP + Phosphoenolpyruvate (R00200, EC 2.7.1.40). Catalysed by pyruvate kinase: pyk (FA707_03810).

[Pentose phosphate pathway, non-oxidative phase, fructose-6P => ribose-5P (module M00007, complete in this genome)]
1. D-Fructose 6-phosphate + D-Glyceraldehyde 3-phosphate <=> D-Erythrose 4-phosphate + D-Xylulose 5-phosphate (R01067, EC 2.2.1.1). Catalysed by transketolase: tkt (FA707_04265).
2. D-Erythrose 4-phosphate + D-Fructose 6-phosphate <=> Sedoheptulose 7-phosphate + D-Glyceraldehyde 3-phosphate. Sedoheptulose 7-phosphate + D-Glyceraldehyde 3-phosphate <=> D-Erythrose 4-phosphate + D-Fructose 6-phosphate (R08575, EC 2.2.1.2). Catalysed by transaldolase: fsa (FA707_06310).
3. Sedoheptulose 7-phosphate + D-Glyceraldehyde 3-phosphate <=> D-Ribose 5-phosphate + D-Xylulose 5-phosphate (R01641, EC 2.2.1.1). Catalysed by transketolase: tkt.
4. D-Xylulose 5-phosphate <=> D-Ribulose 5-phosphate. Reaction R01529.
5. D-Ribulose 5-phosphate <=> D-Ribose 5-phosphate. D-Ribose 5-phosphate <=> D-Ribulose 5-phosphate (R01056, EC 5.3.1.6). Catalysed by ribose 5-phosphate isomerase A: rpiA (FA707_00275).

[Pyruvate oxidation, pyruvate => acetyl-CoA (module M00307, complete in this genome)]
1. Pyruvate + Thiamin diphosphate => 2-(alpha-Hydroxyethyl)thiamine diphosphate. Pyruvate + Thiamin diphosphate <=> 2-(alpha-Hydroxyethyl)thiamine diphosphate + CO2 (R00014, EC 1.2.4.1). Catalysed by pyruvate dehydrogenase E1 component subunit alpha: pdhA (FA707_07600).
2. 2-(alpha-Hydroxyethyl)thiamine diphosphate + Enzyme N6-(lipoyl)lysine <=> [Dihydrolipoyllysine-residue acetyltransferase] S-acetyldihydrolipoyllysine + Thiamin diphosphate (R03270, EC 1.2.4.1). Catalysed by pyruvate dehydrogenase E1 component subunit alpha: pdhA.
3. [Dihydrolipoyllysine-residue acetyltransferase] S-acetyldihydrolipoyllysine => Acetyl-CoA + Enzyme N6-(dihydrolipoyl)lysine. Reaction R02569.
- Alternative to steps 1-3: Pyruvate <=> Acetyl-CoA. Pyruvate + CoA + NAD+ <=> Acetyl-CoA + CO2 + NADH + H+ (R00209, EC 1.2.1.104). Catalysed by pyruvate dehydrogenase E1 component subunit alpha: pdhA; dihydrolipoyl dehydrogenase: lpdA (FA707_06650), lpdA (FA707_07585). Alternatively: 2 Reduced ferredoxin + Acetyl-CoA + CO2 + 2 H+ <=> 2 Oxidized ferredoxin + Pyruvate + CoA (R01196, EC 1.2.7.1). Catalysed by pyruvate-ferredoxin/flavodoxin oxidoreductase: nifJ (FA707_06375), nifJ (FA707_07510). Alternatively: Pyruvate + CoA + Oxidized flavodoxin <=> Acetyl-CoA + CO2 + Reduced flavodoxin (R10866, EC 1.2.8.1). Catalysed by pyruvate-ferredoxin/flavodoxin oxidoreductase: nifJ.
4. Enzyme N6-(dihydrolipoyl)lysine <=> Enzyme N6-(lipoyl)lysine. Enzyme N6-(dihydrolipoyl)lysine + NAD+ <=> Enzyme N6-(lipoyl)lysine + NADH + H+ (R07618, EC 1.8.1.4). Catalysed by dihydrolipoyl dehydrogenase: lpdA.

[dTDP-L-Rha biosynthesis, Glc-1P => dTDP-L-Rha (module M00793, complete in this genome)]
1. D-Glucose 1-phosphate <=> dTDP-glucose. dTTP + D-Glucose 1-phosphate <=> Diphosphate + dTDP-glucose (R02328, EC 2.7.7.24). Catalysed by glucose-1-phosphate thymidylyltransferase: rfbA (FA707_08545).
2. dTDP-glucose <=> dTDP-4-oxo-6-deoxy-D-glucose. dTDP-glucose <=> dTDP-4-oxo-6-deoxy-D-glucose + H2O (R06513, EC 4.2.1.46). Catalysed by dTDP-glucose 4,6-dehydratase: rfbB (FA707_08535).
3. dTDP-4-oxo-6-deoxy-D-glucose <=> dTDP-4-dehydro-beta-L-rhamnose (R06514, EC 5.1.3.13). Catalysed by dTDP-4-dehydrorhamnose 3,5-epimerase: rfbC (FA707_08540).
4. dTDP-4-dehydro-beta-L-rhamnose <=> dTDP-L-rhamnose. dTDP-L-rhamnose + NADP+ <=> dTDP-4-dehydro-beta-L-rhamnose + NADPH + H+ (R02777, EC 1.1.1.133). Catalysed by dTDP-4-dehydrorhamnose reductase: rfbD (FA707_08530).

[Galactose degradation, Leloir pathway, galactose => alpha-D-glucose-1P (module M00632, complete in this genome)]
1. D-Galactose <=> alpha-D-Galactose (R10619, EC 5.1.3.3). Catalysed by aldose 1-epimerase: FA707_01660.
2. alpha-D-Galactose <=> alpha-D-Galactose 1-phosphate. ATP + alpha-D-Galactose <=> ADP + alpha-D-Galactose 1-phosphate (R01092, EC 2.7.1.6). Catalysed by galactokinase: FA707_01725.
3. alpha-D-Galactose 1-phosphate + UDP-glucose <=> UDP-alpha-D-galactose + D-Glucose 1-phosphate. UDP-glucose + alpha-D-Galactose 1-phosphate <=> D-Glucose 1-phosphate + UDP-alpha-D-galactose (R00955, EC 2.7.7.12). Catalysed by UDPglucose--hexose-1-phosphate uridylyltransferase: galT (FA707_01720).
4. UDP-alpha-D-galactose <=> UDP-glucose. Reaction R00291.

[Cysteine biosynthesis, serine => cysteine (module M00021, complete in this genome)]
1. L-Serine <=> O-Acetyl-L-serine. L-Serine + Acetyl-CoA <=> O-Acetyl-L-serine + CoA (R00586, EC 2.3.1.30). Catalysed by serine O-acetyltransferase: cysE (FA707_10095).
2. O-Acetyl-L-serine + Hydrogen sulfide <=> L-Cysteine. O-Acetyl-L-serine + Hydrogen sulfide <=> L-Cysteine + Acetate (R00897, EC 2.5.1.47). Catalysed by cysteine synthase: cysK (FA707_03880).

[Menaquinone biosynthesis, chorismate (+ polyprenyl-PP) => menaquinol (module M00116, partly present)]
1. Chorismate <=> Isochorismate (R01717, EC 5.4.4.2). Catalysed by menaquinone-specific isochorismate synthase: FA707_02455.
2. Isochorismate <=> 2-Succinyl-5-enolpyruvyl-6-hydroxy-3-cyclohexene-1-carboxylate. Isochorismate + 2-Oxoglutarate <=> 2-Succinyl-5-enolpyruvyl-6-hydroxy-3-cyclohexene-1-carboxylate + CO2 (R08165, EC 2.2.1.9). Catalysed by 2-succinyl-5-enolpyruvyl-6-hydroxy-3-cyclohexene-1-carboxylate synthase: menD (FA707_02450).
3. 2-Succinyl-5-enolpyruvyl-6-hydroxy-3-cyclohexene-1-carboxylate <=> (1R,6R)-6-Hydroxy-2-succinylcyclohexa-2,4-diene-1-carboxylate. 2-Succinyl-5-enolpyruvyl-6-hydroxy-3-cyclohexene-1-carboxylate <=> (1R,6R)-6-Hydroxy-2-succinylcyclohexa-2,4-diene-1-carboxylate + Pyruvate (R08166, EC 4.2.99.20). Catalysed by 2-succinyl-6-hydroxy-2,4-cyclohexadiene-1-carboxylate synthase: menH (FA707_02445).
4. (1R,6R)-6-Hydroxy-2-succinylcyclohexa-2,4-diene-1-carboxylate <=> 2-Succinylbenzoate. 2-Succinylbenzoate + H2O <=> (1R,6R)-6-Hydroxy-2-succinylcyclohexa-2,4-diene-1-carboxylate (R04031, EC 4.2.1.113). Catalysed by o-succinylbenzoate synthase: menC (FA707_02440).
5. 2-Succinylbenzoate <=> 2-Succinylbenzoyl-CoA. ATP + 2-Succinylbenzoate + CoA <=> AMP + Diphosphate + 2-Succinylbenzoyl-CoA (R04030, EC 6.2.1.26). Catalysed by o-succinylbenzoate---CoA ligase: menE (FA707_02460).
6. 2-Succinylbenzoyl-CoA <=> 1,4-Dihydroxy-2-naphthoyl-CoA. 2-Succinylbenzoyl-CoA <=> 1,4-Dihydroxy-2-naphthoyl-CoA + H2O (R07263, EC 4.1.3.36). Catalysed by naphthoate synthase: menB (FA707_02465).
7. 1,4-Dihydroxy-2-naphthoyl-CoA <=> 1,4-Dihydroxy-2-naphthoate. Reaction R07262.
8. 1,4-Dihydroxy-2-naphthoate + all-trans-Polyprenyl diphosphate <=> Demethylmenaquinol. Reaction R10757.
9. Demethylmenaquinol <=> Menaquinol. Reaction R09736.

[C5 isoprenoid biosynthesis, mevalonate pathway (module M00095, partly present)]
1. Acetyl-CoA <=> Acetoacetyl-CoA. 2 Acetyl-CoA <=> CoA + Acetoacetyl-CoA (R00238, EC 2.3.1.9). Catalysed by acetyl-CoA C-acetyltransferase: FA707_00630, FA707_01600, FA707_06225.
2. Acetoacetyl-CoA + Acetyl-CoA <=> (S)-3-Hydroxy-3-methylglutaryl-CoA. (S)-3-Hydroxy-3-methylglutaryl-CoA + CoA <=> Acetyl-CoA + H2O + Acetoacetyl-CoA (R01978, EC 2.3.3.10). Catalysed by hydroxymethylglutaryl-CoA synthase: FA707_05135.
3. (S)-3-Hydroxy-3-methylglutaryl-CoA <=> (R)-Mevalonate. Reaction R02082.
4. (R)-Mevalonate <=> (R)-5-Phosphomevalonate. ATP + (R)-Mevalonate <=> ADP + (R)-5-Phosphomevalonate (R02245, EC 2.7.1.36). Catalysed by mevalonate kinase: mvk (FA707_05125).
5. (R)-5-Phosphomevalonate <=> (R)-5-Diphosphomevalonate. ATP + (R)-5-Phosphomevalonate <=> ADP + (R)-5-Diphosphomevalonate (R03245, EC 2.7.4.2). Catalysed by phosphomevalonate kinase: FA707_05115.
6. (R)-5-Diphosphomevalonate <=> Isopentenyl diphosphate. ATP + (R)-5-Diphosphomevalonate <=> ADP + Orthophosphate + Isopentenyl diphosphate + CO2 (R01121, EC 4.1.1.33). Catalysed by diphosphomevalonate decarboxylase: mvaD (FA707_05120).
7. Isopentenyl diphosphate <=> Dimethylallyl diphosphate. Reaction R01123.

[UDP-MurNAc biosynthesis, Fru-6P => UDP-MurNAc (module M00995, partly present)]
1. D-Fructose 6-phosphate <=> D-Glucosamine 6-phosphate. Reaction R00768.
2. D-Glucosamine 6-phosphate <=> alpha-D-Glucosamine 1-phosphate. Reaction R02060.
3. alpha-D-Glucosamine 1-phosphate <=> N-Acetyl-alpha-D-glucosamine 1-phosphate. Acetyl-CoA + alpha-D-Glucosamine 1-phosphate <=> CoA + N-Acetyl-alpha-D-glucosamine 1-phosphate (R05332, EC 2.3.1.157). Catalysed by bifunctional UDP-N-acetylglucosamine pyrophosphorylase / glucosamine-1-phosphate N-acetyltransferase: glmU (FA707_01385).
4. N-Acetyl-alpha-D-glucosamine 1-phosphate <=> UDP-N-acetyl-alpha-D-glucosamine. UTP + N-Acetyl-alpha-D-glucosamine 1-phosphate <=> Diphosphate + UDP-N-acetyl-alpha-D-glucosamine (R00416, EC 2.7.7.23). Catalysed by bifunctional UDP-N-acetylglucosamine pyrophosphorylase / glucosamine-1-phosphate N-acetyltransferase: glmU.
5. UDP-N-acetyl-alpha-D-glucosamine <=> UDP-N-acetyl-3-(1-carboxyvinyl)-D-glucosamine. Phosphoenolpyruvate + UDP-N-acetyl-alpha-D-glucosamine <=> UDP-N-acetyl-3-(1-carboxyvinyl)-D-glucosamine + Orthophosphate (R00660, EC 2.5.1.7). Catalysed by UDP-N-acetylglucosamine 1-carboxyvinyltransferase: FA707_07710.
6. UDP-N-acetyl-3-(1-carboxyvinyl)-D-glucosamine <=> UDP-N-acetylmuramate. UDP-N-acetylmuramate + NAD+ <=> UDP-N-acetyl-3-(1-carboxyvinyl)-D-glucosamine + NADH + H+ (R03191, EC 1.3.1.98). Catalysed by UDP-N-acetylmuramate dehydrogenase: murB (FA707_01200). Alternatively: UDP-N-acetylmuramate + NADP+ <=> UDP-N-acetyl-3-(1-carboxyvinyl)-D-glucosamine + NADPH + H+ (R03192, EC 1.3.1.98). Catalysed by UDP-N-acetylmuramate dehydrogenase: murB.

[Shikimate pathway, phosphoenolpyruvate + erythrose-4P => chorismate (module M00022, partly present)]
1. Phosphoenolpyruvate + D-Erythrose 4-phosphate <=> 2-Dehydro-3-deoxy-D-arabino-heptonate 7-phosphate. Phosphoenolpyruvate + D-Erythrose 4-phosphate + H2O <=> 2-Dehydro-3-deoxy-D-arabino-heptonate 7-phosphate + Orthophosphate (R01826, EC 2.5.1.54). Catalysed by 3-deoxy-7-phosphoheptulonate synthase: aroF (FA707_03760).
2. 2-Dehydro-3-deoxy-D-arabino-heptonate 7-phosphate <=> 3-Dehydroquinate. Reaction R03083.
3. 3-Dehydroquinate <=> 3-Dehydroshikimate. 3-Dehydroquinate <=> 3-Dehydroshikimate + H2O (R03084, EC 4.2.1.10). Catalysed by 3-dehydroquinate dehydratase I: aroD (FA707_04975).
4. 3-Dehydroshikimate <=> Shikimate. Reaction R02413.
5. Shikimate <=> Shikimate 3-phosphate. Reaction R02412.
6. Shikimate 3-phosphate <=> 5-O-(1-Carboxyvinyl)-3-phosphoshikimate. Phosphoenolpyruvate + Shikimate 3-phosphate <=> Orthophosphate + 5-O-(1-Carboxyvinyl)-3-phosphoshikimate (R03460, EC 2.5.1.19). Catalysed by 3-phosphoshikimate 1-carboxyvinyltransferase: aroA (FA707_03775).
7. 5-O-(1-Carboxyvinyl)-3-phosphoshikimate <=> Chorismate. 5-O-(1-Carboxyvinyl)-3-phosphoshikimate <=> Chorismate + Orthophosphate (R01714, EC 4.2.3.5). Catalysed by chorismate synthase: aroC (FA707_03770).

[Deoxyribonucleotide biosynthesis, ADP/GDP/CDP/UDP => dATP/dGTP/dCTP/dUTP (module M00053, partly present)]
1. ADP <=> dADP. dADP + Thioredoxin disulfide + H2O <=> Thioredoxin + ADP (R02017, EC 1.17.4.1). Catalysed by ribonucleoside-diphosphate reductase alpha chain: nrdE (FA707_02275); ribonucleoside-diphosphate reductase beta chain: nrdF (FA707_02270).
2. dADP <=> dATP. Reaction R01137.
3. New starting compound: GDP <=> dGDP. dGDP + Thioredoxin disulfide + H2O <=> GDP + Thioredoxin (R02019, EC 1.17.4.1). Catalysed by ribonucleoside-diphosphate reductase alpha chain: nrdE; ribonucleoside-diphosphate reductase beta chain: nrdF.
4. dGDP <=> dGTP. Reaction R01857.
5. New starting compound: CDP <=> dCDP. dCDP + Thioredoxin disulfide + H2O <=> Thioredoxin + CDP (R02024, EC 1.17.4.1). Catalysed by ribonucleoside-diphosphate reductase alpha chain: nrdE; ribonucleoside-diphosphate reductase beta chain: nrdF.
6. dCDP <=> dCTP. Reaction R02326.
7. New starting compound: UDP <=> dUDP. dUDP + Thioredoxin disulfide + H2O <=> Thioredoxin + UDP (R02018, EC 1.17.4.1). Catalysed by ribonucleoside-diphosphate reductase alpha chain: nrdE; ribonucleoside-diphosphate reductase beta chain: nrdF.
8. dUDP <=> dUTP. Reaction R02331.

[Fatty acid biosynthesis, initiation (module M00082, partly present)]
1. Acetyl-CoA <=> Malonyl-CoA. ATP + Acetyl-CoA + HCO3- <=> ADP + Orthophosphate + Malonyl-CoA (R00742, EC 6.4.1.2). Catalysed by acetyl-CoA carboxylase, biotin carboxylase subunit: accC (FA707_03030); acetyl-CoA carboxylase carboxyl transferase subunit beta: FA707_03035; acetyl-CoA carboxylase biotin carboxyl carrier protein: accB (FA707_03020).
2. Malonyl-CoA <=> Malonyl-[acyl-carrier protein]. Malonyl-CoA + Acyl-carrier protein <=> CoA + Malonyl-[acyl-carrier protein] (R01626, EC 2.3.1.39). Catalysed by [acyl-carrier-protein] S-malonyltransferase: fabD (FA707_03005).
3. From the substrate of step 1: Acetyl-CoA <=> Acetyl-[acyl-carrier protein]. Reaction R01624.
4. Acetyl-[acyl-carrier protein] + Malonyl-[acyl-carrier protein] <=> Acetoacetyl-[acp]. Reaction R04355 (fabF), as in step 1 of module M00083.
- Alternative to steps 3-4: Acetyl-CoA + Malonyl-[acyl-carrier protein] <=> Acetoacetyl-[acp]. Acetyl-CoA + Malonyl-[acyl-carrier protein] <=> Acetoacetyl-[acp] + CoA + CO2 (R10707, EC 2.3.1.180). Catalysed by 3-oxoacyl-[acyl-carrier-protein] synthase III: FA707_02990.

[Ornithine-ammonia cycle (module M00978, partly present)]
1. Ammonia <=> L-Glutamine. ATP + L-Glutamate + Ammonia <=> ADP + Orthophosphate + L-Glutamine (R00253, EC 6.3.1.2). Catalysed by glutamine synthetase: glnA (FA707_03070).
2. L-Glutamine <=> Carbamoyl phosphate. 2 ATP + L-Glutamine + HCO3- + H2O <=> 2 ADP + Orthophosphate + L-Glutamate + Carbamoyl phosphate (R00575, EC 6.3.5.5). Catalysed by carbamoyl-phosphate synthase large subunit: carB (FA707_05335); carbamoyl-phosphate synthase small subunit: carA (FA707_05330).
3. Carbamoyl phosphate <=> L-Citrulline. Carbamoyl phosphate + L-Ornithine <=> Orthophosphate + L-Citrulline (R01398, EC 2.1.3.3). Catalysed by ornithine carbamoyltransferase: argF (FA707_07805).
4. L-Citrulline <=> N-(L-Arginino)succinate. Reaction R01954.
5. N-(L-Arginino)succinate <=> L-Arginine. N-(L-Arginino)succinate <=> Fumarate + L-Arginine (R01086, EC 4.3.2.1). Catalysed by argininosuccinate lyase: argH (FA707_00710).
6. L-Arginine <=> CO2 + Ammonia. Reaction R13308.
